Pathway: Biosynthesis of cofactors - Candida albicans (part 2 of 2)
KEGG pathway cal01240
Organism: Candida albicans (Eukaryotes > Fungi > Ascomycetes > Pichiomycetes)
The steps and any description are KEGG's general ones. This genome's genes are matched to them by orthology.

[Lipoic acid biosynthesis, eukaryotes, octanoyl-ACP => dihydrolipoyl-H (module M00882, complete in this genome)]
2) [Glycine cleavage system H]-N6-octanoyl-L-lysine => Dihydrolipoylprotein. [Glycine cleavage system H]-N6-octanoyl-L-lysine + [Fe-S] cluster scaffold protein carrying a [4Fe-4S]2+ cluster + 2 S-Adenosyl-L-methionine + 2 Reduced [2Fe-2S] ferredoxin + 8 H+ <=> Dihydrolipoylprotein + [Fe-S] cluster scaffold protein + 2 Hydrogen sulfide + 4 Fe2+ + 2 L-Methionine + 2 5'-Deoxyadenosine + 2 Oxidized [2Fe-2S] ferredoxin (R12424, EC 2.8.1.8). Catalysed by lipoyl synthase: LAB5 (CAALFM_C402290WA).

[Lipoic acid biosynthesis, octanoyl-CoA => dihydrolipoyl-E2 (module M00884, complete in this genome)]
1) Octanoyl-CoA => [Lipoyl-carrier protein E2]-N6-octanoyl-L-lysine. Octanoyl-CoA + Lipoyl-carrier protein E2 <=> [Lipoyl-carrier protein E2]-N6-octanoyl-L-lysine + CoA (R12431, EC 2.3.1.-). Catalysed by octanoyl-CoA:protein transferase: CaO19.5566 (CAALFM_C602900CA).
2) [Lipoyl-carrier protein E2]-N6-octanoyl-L-lysine => Enzyme N6-(dihydrolipoyl)lysine. [Lipoyl-carrier protein E2]-N6-octanoyl-L-lysine + [Fe-S] cluster scaffold protein carrying a [4Fe-4S]2+ cluster + 2 S-Adenosyl-L-methionine + 2 Reduced [2Fe-2S] ferredoxin + 8 H+ <=> Enzyme N6-(dihydrolipoyl)lysine + [Fe-S] cluster scaffold protein + 2 Hydrogen sulfide + 4 Fe2+ + 2 L-Methionine + 2 5'-Deoxyadenosine + 2 Oxidized [2Fe-2S] ferredoxin (R12423, EC 2.8.1.8). Catalysed by lipoyl synthase: LAB5.

[Tetrahydrofolate biosynthesis, GTP => THF (module M00126, partly present)]
1) GTP => Formamidopyrimidine nucleoside triphosphate. GTP + H2O <=> Formamidopyrimidine nucleoside triphosphate (R00428, EC 3.5.4.16). Catalysed by GTP cyclohydrolase IA: CaO19.3957 (CAALFM_C504720CA).
2) Formamidopyrimidine nucleoside triphosphate => 2,5-Diaminopyrimidine nucleoside triphosphate. Formamidopyrimidine nucleoside triphosphate + H2O <=> 2,5-Diaminopyrimidine nucleoside triphosphate + Formate (R05046, EC 3.5.4.16). Catalysed by GTP cyclohydrolase IA: CaO19.3957.
3) 2,5-Diaminopyrimidine nucleoside triphosphate <=> 2,5-Diamino-6-(5'-triphosphoryl-3',4'-trihydroxy-2'-oxopentyl)-amino-4-oxopyrimidine (R05048, EC 3.5.4.16). Catalysed by GTP cyclohydrolase IA: CaO19.3957.
4) 2,5-Diamino-6-(5'-triphosphoryl-3',4'-trihydroxy-2'-oxopentyl)-amino-4-oxopyrimidine => 7,8-Dihydroneopterin 3'-triphosphate. 7,8-Dihydroneopterin 3'-triphosphate + H2O <=> 2,5-Diamino-6-(5'-triphosphoryl-3',4'-trihydroxy-2'-oxopentyl)-amino-4-oxopyrimidine (R04639, EC 3.5.4.16). Catalysed by GTP cyclohydrolase IA: CaO19.3957.
5) 7,8-Dihydroneopterin 3'-triphosphate => Dihydroneopterin phosphate. Reaction R04638. No gene is listed for this step.
6) Dihydroneopterin phosphate => 7,8-Dihydroneopterin. Reaction R04621. No gene is listed for this step.
  Alternative to steps 5-6: 7,8-Dihydroneopterin 3'-triphosphate => 7,8-Dihydroneopterin. 7,8-Dihydroneopterin 3'-triphosphate + 3 H2O <=> 7,8-Dihydroneopterin + 3 Orthophosphate (R04620, EC 3.1.3.1). Catalysed by alkaline phosphatase: CaO19.4736, PHO8.
7) 7,8-Dihydroneopterin => 6-(Hydroxymethyl)-7,8-dihydropterin. 7,8-Dihydroneopterin <=> Glycolaldehyde + 6-(Hydroxymethyl)-7,8-dihydropterin (R03504, EC 4.1.2.25). Catalysed by dihydroneopterin aldolase / 2-amino-4-hydroxy-6-hydroxymethyldihydropteridine diphosphokinase / dihydropteroate synthase: FOL1 (CAALFM_C500770CA).
8) 6-(Hydroxymethyl)-7,8-dihydropterin => 6-Hydroxymethyl-7,8-dihydropterin diphosphate. ATP + 6-(Hydroxymethyl)-7,8-dihydropterin <=> AMP + 6-Hydroxymethyl-7,8-dihydropterin diphosphate (R03503, EC 2.7.6.3). Catalysed by dihydroneopterin aldolase / 2-amino-4-hydroxy-6-hydroxymethyldihydropteridine diphosphokinase / dihydropteroate synthase: FOL1.
9) From the product of step 7: 6-(Hydroxymethyl)-7,8-dihydropterin => Dihydropteroate. 6-(Hydroxymethyl)-7,8-dihydropterin + 4-Aminobenzoate <=> Dihydropteroate + H2O (R03066, EC 2.5.1.15). Catalysed by dihydroneopterin aldolase / 2-amino-4-hydroxy-6-hydroxymethyldihydropteridine diphosphokinase / dihydropteroate synthase: FOL1.
10) From the product of step 8: 6-Hydroxymethyl-7,8-dihydropterin diphosphate => Dihydropteroate. 6-Hydroxymethyl-7,8-dihydropterin diphosphate + 4-Aminobenzoate <=> Diphosphate + Dihydropteroate (R03067, EC 2.5.1.15). Catalysed by dihydroneopterin aldolase / 2-amino-4-hydroxy-6-hydroxymethyldihydropteridine diphosphokinase / dihydropteroate synthase: FOL1.
11) Dihydropteroate => Dihydrofolate. ATP + Dihydropteroate + L-Glutamate <=> ADP + Orthophosphate + Dihydrofolate (R02237, EC 6.3.2.12, 6.3.2.17). Catalysed by folylpolyglutamate synthase: CaO19.4516 (CAALFM_C204380CA); dihydrofolate synthase: CaO19.6908 (CAALFM_C701280CA).
12) Dihydrofolate <=> Tetrahydrofolate. Tetrahydrofolate + NAD+ <=> Dihydrofolate + NADH + H+ (R00936, EC 1.5.1.3). Catalysed by dihydrofolate reductase: DFR1 (CAALFM_C703130CA). Alternatively: Tetrahydrofolate + NADP+ <=> Dihydrofolate + NADPH + H+ (R00939, EC 1.5.1.3). Catalysed by dihydrofolate reductase: DFR1.

[Siroheme biosynthesis, glutamyl-tRNA => siroheme (module M00846, partly present)]
1) L-Glutamyl-tRNA(Glu) => (S)-4-Amino-5-oxopentanoate. Reaction R04109. No gene is listed for this step.
2) (S)-4-Amino-5-oxopentanoate => 5-Aminolevulinate. Reaction R02272. No gene is listed for this step.
3) 5-Aminolevulinate => Porphobilinogen. Reaction R00036 (HEM2), as in step 2 of module M00868.
4) Porphobilinogen => Hydroxymethylbilane. Reaction R00084 (HEM3), as in step 3 of module M00868.
5) Hydroxymethylbilane => Uroporphyrinogen III. Reaction R03165 (HEM4), as in step 4 of module M00868.
6) Uroporphyrinogen III => Precorrin 2. 2 S-Adenosyl-L-methionine + Uroporphyrinogen III <=> 2 S-Adenosyl-L-homocysteine + Precorrin 2 (R03194, EC 2.1.1.107). Catalysed by uroporphyrin-III C-methyltransferase: MET1 (CAALFM_C202940WA).
7) Precorrin 2 => Sirohydrochlorin. Precorrin 2 + NAD+ <=> Sirohydrochlorin + NADH + H+ (R03947, EC 1.3.1.76). Catalysed by precorrin-2 dehydrogenase / sirohydrochlorin ferrochelatase: MET8 (CAALFM_C307210WA).
8) Sirohydrochlorin => Siroheme. Siroheme + 2 H+ <=> Fe2+ + Sirohydrochlorin (R02864, EC 4.99.1.4). Catalysed by precorrin-2 dehydrogenase / sirohydrochlorin ferrochelatase: MET8.

[Heme biosynthesis, bacteria, glutamyl-tRNA => coproporphyrin III => heme (module M00926, partly present)]
1) L-Glutamyl-tRNA(Glu) => (S)-4-Amino-5-oxopentanoate. Reaction R04109. No gene is listed for this step.
2) (S)-4-Amino-5-oxopentanoate => 5-Aminolevulinate. Reaction R02272. No gene is listed for this step.
3) 5-Aminolevulinate => Porphobilinogen. Reaction R00036 (HEM2), as in step 2 of module M00868.
4) Porphobilinogen => Hydroxymethylbilane. Reaction R00084 (HEM3), as in step 3 of module M00868.
5) Hydroxymethylbilane => Uroporphyrinogen III. Reaction R03165 (HEM4), as in step 4 of module M00868.
6) Uroporphyrinogen III => Coproporphyrinogen III. Reaction R03197 (CaO19.5369), as in step 5 of module M00868.
7) Coproporphyrinogen III => Coproporphyrin III. Coproporphyrinogen III + 3 Oxygen <=> Coproporphyrin III + 3 Hydrogen peroxide (R04178, EC 1.3.3.15). Catalysed by protoporphyrinogen/coproporphyrinogen III oxidase: HEM14.
8) Coproporphyrin III => Fe-coproporphyrin III. Fe-coproporphyrin III + 2 H+ <=> Coproporphyrin III + Fe2+ (R11329, EC 4.99.1.9). Catalysed by protoporphyrin/coproporphyrin ferrochelatase: HEM15.
9) Fe-coproporphyrin III => Heme. Reaction R11522. No gene is listed for this step.

[Glutathione biosynthesis, glutamate => glutathione (module M00118, partly present)]
1) L-Glutamate => gamma-L-Glutamyl-L-cysteine. ATP + L-Glutamate + L-Cysteine <=> ADP + Orthophosphate + gamma-L-Glutamyl-L-cysteine (R00894, EC 6.3.2.2). Catalysed by glutamate---cysteine ligase catalytic subunit: GCS1 (CAALFM_C107880CA).
2) gamma-L-Glutamyl-L-cysteine => Glutathione. ATP + gamma-L-Glutamyl-L-cysteine + Glycine <=> ADP + Orthophosphate + Glutathione (R00497, EC 6.3.2.3). Catalysed by glutathione synthase: GSH2 (CAALFM_CR08370WA).

[Further reactions]
  L-Glutamate => L-Glutamyl-tRNA(Glu). tRNA(Glu) + L-Glutamate + ATP <=> L-Glutamyl-tRNA(Glu) + Diphosphate + AMP (R05578, EC 6.1.1.17). Catalysed by glutamyl-tRNA synthetase: GUS1 (CAALFM_C700620WA), CaO19.2415 (CAALFM_CR03110WA).
  Malonyl-[acp] methyl ester => 3-Ketoglutaryl-[acp] methyl ester. Malonyl-[acp] methyl ester + Malonyl-[acyl-carrier protein] <=> 3-Ketoglutaryl-[acp] methyl ester + CO2 + Acyl-carrier protein (R10115, EC 2.3.1.179). Catalysed by 3-oxoacyl-[acyl-carrier-protein] synthase II: CEM1 (CAALFM_C305070WA).
  3-Ketoglutaryl-[acp] methyl ester => 3-Hydroxyglutaryl-[acp] methyl ester. 3-Ketoglutaryl-[acp] methyl ester + NADPH + H+ <=> 3-Hydroxyglutaryl-[acp] methyl ester + NADP+ (R10116, EC 1.1.1.100). Catalysed by 3-oxoacyl-[acyl-carrier protein] reductase: CaO19.3283 (CAALFM_CR00710CA).
  Glutaryl-[acp] methyl ester => 3-Ketopimeloyl-[acp] methyl ester. Glutaryl-[acp] methyl ester + Malonyl-[acyl-carrier protein] <=> 3-Ketopimeloyl-[acp] methyl ester + CO2 + Acyl-carrier protein (R10119, EC 2.3.1.179). Catalysed by 3-oxoacyl-[acyl-carrier-protein] synthase II: CEM1.
  3-Ketopimeloyl-[acp] methyl ester => 3-Hydroxypimeloyl-[acp] methyl ester. 3-Ketopimeloyl-[acp] methyl ester + NADPH + H+ <=> 3-Hydroxypimeloyl-[acp] methyl ester + NADP+ (R10120, EC 1.1.1.100). Catalysed by 3-oxoacyl-[acyl-carrier protein] reductase: CaO19.3283.
  4-Hydroxy-3-polyprenylbenzoate => 2-Polyprenylphenol. 2-Polyprenylphenol + CO2 <=> 4-Hydroxy-3-polyprenylbenzoate (R04985, EC 4.1.1.98). Catalysed by flavin prenyltransferase: PAD1 (CAALFM_C603630WA).
  5-Methoxy-2-methyl-3-(all-trans-polyprenyl)benzene-1,4-diol => 3-Demethylubiquinol. 5-Methoxy-2-methyl-3-(all-trans-polyprenyl)benzene-1,4-diol + Reduced acceptor + Oxygen <=> 3-Demethylubiquinol + Acceptor + H2O (R12067, EC 1.14.99.60). Catalysed by 3-demethoxyubiquinol 3-hydroxylase: CaO19.1940.
  D-Fructose 6-phosphate => D-Mannose 6-phosphate. D-Mannose 6-phosphate <=> D-Fructose 6-phosphate (R00772, EC 5.3.1.8). Catalysed by mannose-6-phosphate isomerase: PMI1 (CAALFM_C209640WA).
  D-Mannose 6-phosphate <=> D-Mannose 1-phosphate (R01818, EC 5.4.2.8). Catalysed by phosphomannomutase: PMM1 (CAALFM_C102480WA).
  D-Mannose 1-phosphate => GDP-mannose. GTP + D-Mannose 1-phosphate <=> Diphosphate + GDP-mannose (R00885, EC 2.7.7.13). Catalysed by mannose-1-phosphate guanylyltransferase: PSA2 (CAALFM_C113160WA), SRB1 (CAALFM_C307950CA).
  D-Glucose 1-phosphate => UDP-glucose. UTP + D-Glucose 1-phosphate <=> Diphosphate + UDP-glucose (R00289, EC 2.7.7.9). Catalysed by UTP--glucose-1-phosphate uridylyltransferase: UGP1 (CAALFM_CR04660CA).
  D-Glucuronate => L-Gulonate. L-Gulonate + NADP+ <=> D-Glucuronate + NADPH + H+ (R01481, EC 1.1.1.2). Catalysed by alcohol dehydrogenase (NADP+): CaO19.5517 (CAALFM_C602480WA).
  2-Oxo-3-hydroxy-4-phosphobutanoate <=> O-Phospho-4-hydroxy-L-threonine. O-Phospho-4-hydroxy-L-threonine + 2-Oxoglutarate <=> 2-Oxo-3-hydroxy-4-phosphobutanoate + L-Glutamate (R05085, EC 2.6.1.52). Catalysed by phosphoserine aminotransferase: SER1 (CAALFM_C206210CA).
  Pyridoxine phosphate => Pyridoxal phosphate. Pyridoxine phosphate + Oxygen <=> Hydrogen peroxide + Pyridoxal phosphate (R00278, EC 1.4.3.5). Catalysed by pyridoxamine 5'-phosphate oxidase: CaO19.5136 (CAALFM_C703200CA), PDX3 (CAALFM_CR04590CA).
  8-Amino-7-oxononanoate => 7,8-Diaminononanoate. S-Adenosyl-L-methionine + 8-Amino-7-oxononanoate <=> S-Adenosyl-4-methylthio-2-oxobutanoate + 7,8-Diaminononanoate (R03231, EC 2.6.1.62). Catalysed by adenosylmethionine---8-amino-7-oxononanoate aminotransferase: CaO19.2591 (CAALFM_CR01920WA).
  Dethiobiotin => Biotin. Dethiobiotin + Sulfur donor + 2 S-Adenosyl-L-methionine + 2 e- + 2 H+ <=> Biotin + 2 L-Methionine + 2 5'-Deoxyadenosine (R01078, EC 2.8.1.6). Catalysed by biotin synthase: BIO2 (CAALFM_CR01930CA).
  L-Valine <=> 3-Methyl-2-oxobutanoic acid. L-Valine + 2-Oxoglutarate <=> 3-Methyl-2-oxobutanoic acid + L-Glutamate (R01214, EC 2.6.1.42). Catalysed by branched-chain amino acid aminotransferase: BAT21 (CAALFM_C204230WA), BAT22 (CAALFM_C305590CA).
  D-Ribose 5-phosphate + D-Glyceraldehyde 3-phosphate + L-Glutamine => Pyridoxal phosphate. D-Ribose 5-phosphate + D-Glyceraldehyde 3-phosphate + L-Glutamine <=> Pyridoxal phosphate + L-Glutamate + 3 H2O + Orthophosphate (R10089, EC 4.3.3.6). Catalysed by pyridoxal 5'-phosphate synthase pdxS subunit: SNZ1 (CAALFM_C102590CA); pyridoxal 5'-phosphate synthase pdxT subunit: SNO1 (CAALFM_C102600WA).
  Chorismate => 4-Amino-4-deoxychorismate. Chorismate + L-Glutamine <=> 4-Amino-4-deoxychorismate + L-Glutamate (R01716, EC 2.6.1.85). Catalysed by para-aminobenzoate synthetase: ABZ1 (CAALFM_C405290WA).
  4-Amino-4-deoxychorismate => 4-Aminobenzoate. 4-Amino-4-deoxychorismate <=> 4-Aminobenzoate + Pyruvate (R05553, EC 4.1.3.38). Catalysed by 4-amino-4-deoxychorismate lyase: CaO19.5837 (CAALFM_C202700CA).
  Phylloquinone => Phylloquinol. Phylloquinone + NADH + H+ <=> Phylloquinol + NAD+ (R03816, EC 1.6.5.2). Catalysed by NAD(P)H dehydrogenase (quinone): PST1 (CAALFM_C206870CA), PST2 (CAALFM_C208640CA), YCP4 (CAALFM_CR05380CA), PST3 (CAALFM_CR05390WA).
  Heme => Heme O. Heme + H2O + trans,trans-Farnesyl diphosphate <=> Heme O + Diphosphate (R07411, EC 2.5.1.141). Catalysed by heme o synthase: CaO19.3167 (CAALFM_C502040WA).
  Heme O => Heme A. Heme O + H2O + 2 Acceptor <=> Heme A + 2 Reduced acceptor (R07412, EC 1.17.99.9). Catalysed by heme a synthase: COX15 (CAALFM_C600720CA).
  GTP => 7,8-Dihydroneopterin 3'-triphosphate. GTP + H2O <=> 7,8-Dihydroneopterin 3'-triphosphate + Formate (R00424, EC 3.5.4.16). Catalysed by GTP cyclohydrolase IA: CaO19.3957.
  4-Methyl-5-(2-phosphooxyethyl)thiazole + 4-Amino-5-hydroxymethyl-2-methylpyrimidine diphosphate => Thiamin monophosphate. 4-Amino-5-hydroxymethyl-2-methylpyrimidine diphosphate + 4-Methyl-5-(2-phosphooxyethyl)thiazole <=> Diphosphate + Thiamin monophosphate (R03223, EC 2.5.1.3). Catalysed by thiamine-phosphate diphosphorylase / hydroxyethylthiazole kinase: THI6.
  Menaquinone => Menaquinol. Menaquinone + H+ + NADH <=> Menaquinol + NAD+ (R02964, EC 1.6.5.2). Catalysed by NAD(P)H dehydrogenase (quinone): PST1, PST2, YCP4, PST3.
  NAD+ => NADP+. ATP + NAD+ <=> ADP + NADP+ (R00104, EC 2.7.1.23). Catalysed by NAD+ kinase: CaO19.7393 (CAALFM_C306110CA).
  Dihydrofolate <=> Folate. Dihydrofolate + NAD+ <=> Folate + NADH + H+ (R02235, EC 1.5.1.3). Catalysed by dihydrofolate reductase: DFR1.
  Folate => Tetrahydrofolate. Tetrahydrofolate + 2 NAD+ <=> Folate + 2 NADH + 2 H+ (R00937, EC 1.5.1.3). Catalysed by dihydrofolate reductase: DFR1.
  Tetrahydrofolate <=> THF-L-glutamate. ATP + Tetrahydrofolate + L-Glutamate <=> ADP + Orthophosphate + THF-L-glutamate (R00942, EC 6.3.2.17). Catalysed by folylpolyglutamate synthase: CaO19.4516.
  Folate => Tetrahydrofolate. Tetrahydrofolate + 2 NADP+ <=> Folate + 2 NADPH + 2 H+ (R00940, EC 1.5.1.3). Catalysed by dihydrofolate reductase: DFR1.
  Dihydrofolate <=> Folate. Dihydrofolate + NADP+ <=> Folate + NADPH + H+ (R02236, EC 1.5.1.3). Catalysed by dihydrofolate reductase: DFR1.
  Thiamine => 5-(2-Hydroxyethyl)-4-methylthiazole + 4-Amino-5-hydroxymethyl-2-methylpyrimidine. Thiamine + H2O <=> 4-Amino-5-hydroxymethyl-2-methylpyrimidine + 5-(2-Hydroxyethyl)-4-methylthiazole + H+ (R02133, EC 3.5.99.2). Catalysed by hydroxymethylpyrimidine/phosphomethylpyrimidine kinase / thiaminase: THI20.
  4-Amino-5-hydroxymethyl-2-methylpyrimidine => 4-Amino-2-methyl-5-(phosphooxymethyl)pyrimidine. ATP + 4-Amino-5-hydroxymethyl-2-methylpyrimidine <=> ADP + 4-Amino-2-methyl-5-(phosphooxymethyl)pyrimidine (R03471, EC 2.7.1.49). Catalysed by hydroxymethylpyrimidine/phosphomethylpyrimidine kinase / thiaminase: THI20.
  5-(2-Hydroxyethyl)-4-methylthiazole => 4-Methyl-5-(2-phosphooxyethyl)thiazole. ATP + 5-(2-Hydroxyethyl)-4-methylthiazole <=> ADP + 4-Methyl-5-(2-phosphooxyethyl)thiazole (R04448, EC 2.7.1.50). Catalysed by thiamine-phosphate diphosphorylase / hydroxyethylthiazole kinase: THI6.
  Enzyme N6-(dihydrolipoyl)lysine <=> Enzyme N6-(lipoyl)lysine. Enzyme N6-(dihydrolipoyl)lysine + NAD+ <=> Enzyme N6-(lipoyl)lysine + NADH + H+ (R07618, EC 1.8.1.4). Catalysed by dihydrolipoyl dehydrogenase: LPD1 (CAALFM_CR07400CA).
  Pyridoxal <=> Pyridoxal phosphate. ATP + Pyridoxal <=> ADP + Pyridoxal phosphate (R00174, EC 2.7.1.35). Catalysed by pyridoxine kinase: BUD16 (CAALFM_C106210WA), CaO19.3411 (CAALFM_C601750CA).
  L-Methionine => S-Adenosyl-L-methionine. Orthophosphate + Diphosphate + S-Adenosyl-L-methionine <=> ATP + L-Methionine + H2O (R00177, EC 2.5.1.6). Catalysed by S-adenosylmethionine synthetase: SAM2 (CAALFM_C111450CA).
  Nicotinamide => Nicotinate. Nicotinamide + H2O <=> Nicotinate + Ammonia (R01268, EC 3.5.1.19). Catalysed by nicotinamidase: PNC1 (CAALFM_C703520WA).
  Nicotinate => Nicotinate D-ribonucleotide. Nicotinate D-ribonucleotide + Diphosphate + ADP + Orthophosphate <=> Nicotinate + 5-Phospho-alpha-D-ribose 1-diphosphate + ATP + H2O + H+ (R01724, EC 6.3.4.21). Catalysed by nicotinate phosphoribosyltransferase: NPT1 (CAALFM_C704040CA).
  Pyridoxine <=> Pyridoxine phosphate. ATP + Pyridoxine <=> ADP + Pyridoxine phosphate (R01909, EC 2.7.1.35). Catalysed by pyridoxine kinase: BUD16, CaO19.3411.
  3-(4-Hydroxyphenyl)pyruvate => Homogentisate. 3-(4-Hydroxyphenyl)pyruvate + Oxygen <=> Homogentisate + CO2 (R02521, EC 1.13.11.27). Catalysed by 4-hydroxyphenylpyruvate dioxygenase: CaO19.5499 (CAALFM_C206350CA).
  L-Cysteine => [Enzyme]-S-sulfanylcysteine. [Enzyme]-cysteine + L-Cysteine <=> [Enzyme]-S-sulfanylcysteine + L-Alanine (R07460, EC 2.8.1.7). Catalysed by cysteine desulfurase: SPL1 (CAALFM_C700390WA).
  7,8-Dihydrobiopterin => Tetrahydrobiopterin. Tetrahydrobiopterin + NADP+ <=> 7,8-Dihydrobiopterin + NADPH + H+ (R11765, EC 1.5.1.3). Catalysed by dihydrofolate reductase: DFR1.
  THF-polyglutamate <=> THF-polyglutamate. ATP + THF-polyglutamate(n) + L-Glutamate <=> ADP + Orthophosphate + THF-polyglutamate(n+1) (R04241, EC 6.3.2.17). Catalysed by folylpolyglutamate synthase: CaO19.4516.

[Modules complete in this genome]
  Ubiquinone biosynthesis, eukaryotes, 4-hydroxybenzoate + polyprenyl-PP => ubiquinone (M00128)
  Adenine ribonucleotide biosynthesis, IMP => ADP,ATP (M00049)
  De novo pyrimidine biosynthesis, glutamine (+ PRPP) => UMP (M00051)
  Pyrimidine ribonucleotide biosynthesis, UMP => UDP/UTP,CDP/CTP (M00052)
  C1-unit interconversion, eukaryotes (M00141)
  Coenzyme A biosynthesis, pantothenate => CoA (M00120)
  Heme biosynthesis, animals and fungi, glycine => heme (M00868)
  Lipoic acid biosynthesis, eukaryotes, octanoyl-ACP => dihydrolipoyl-H (M00882)
  Lipoic acid biosynthesis, octanoyl-CoA => dihydrolipoyl-E2 (M00884)
  Riboflavin biosynthesis, fungi, GTP => riboflavin/FMN/FAD (M00911)
  Pantothenate biosynthesis, 2-oxoisovalerate/spermine => pantothenate (M00913)
  NAD biosynthesis, tryptophan => quinolinate => NAD (M00912)
  Pyridoxal phosphate biosynthesis, R5P + glyceraldehyde-3P + glutamine => pyridoxal-P (M00916)
  Thiamine biosynthesis, pyridoxal-5P => TMP/thiamine/TPP (M00898)
